# Ubiquinone and other terpenoid-quinone biosynthesis - Sphingorhabdus sp. SMR4y
KEGG pathway sfla00130
Organism: Sphingorhabdus sp. SMR4y (Prokaryotes > Bacteria > Alphaproteobacteria > Sphingorhabdus)
Projected from a reference pathway through KEGG orthologs, so not all of it need apply to this organism.
Class: Metabolism > Metabolism of cofactors and vitamins

Ubiquinone (UQ), also called coenzyme Q, and plastoquinone (PQ) are electron carriers in oxidative phosphorylation and photosynthesis, respectively. The quinoid nucleus of ubiquinone is derived from the shikimate pathway; 4-hydroxybenzoate is directly formed from chorismate in bacteria, while it can be formed from either chorismate or tyrosine in yeast. The following biosynthesis of terpenoid moiety involves reactions of prenylation, decarboxylation, and three hydroxylations alternating with three methylations. The order of these reactions are somewhat different between bacteria and yeast. Phylloquinone (vitamin K1), menaquinone (vitamin K2), and tocopherol (vitamin E) are fat-soluble vitamins. Phylloquinone is a compound present in all photosynthetic plants serving as a cofactor for photosystem I-mediated electron transport. Menaquinone is an obligatory component of the electron-transfer pathway in bacteria.

Ubiquinone biosynthesis, prokaryotes, chorismate (+ polyprenyl-PP) => ubiquinol (module M00117, partly present)
1. Chorismate <=> 4-Hydroxybenzoate. Reaction R01302. No gene is listed for this step.
2. 4-Hydroxybenzoate + all-trans-Polyprenyl diphosphate => 4-Hydroxy-3-polyprenylbenzoate. all-trans-Polyprenyl diphosphate + 4-Hydroxybenzoate <=> 4-Hydroxy-3-polyprenylbenzoate + Diphosphate (R05000, EC 2.5.1.39). Catalysed by 4-hydroxybenzoate polyprenyltransferase: ubiA (SPHFLASMR4Y_03266).
3. 4-Hydroxy-3-polyprenylbenzoate => 2-Polyprenylphenol. Reaction R04985. No gene is listed for this step.
4. 2-Polyprenylphenol => 2-Polyprenyl-6-hydroxyphenol. Reaction R08768. No gene is listed for this step.
5. 2-Polyprenyl-6-hydroxyphenol => 2-Polyprenyl-6-methoxyphenol. 2-Polyprenyl-6-hydroxyphenol + S-Adenosyl-L-methionine <=> 2-Polyprenyl-6-methoxyphenol + S-Adenosyl-L-homocysteine (R08769, EC 2.1.1.222). Catalysed by 2-polyprenyl-6-hydroxyphenyl methylase / 3-demethylubiquinone-9 3-methyltransferase: ubiG (SPHFLASMR4Y_02526).
6. 2-Polyprenyl-6-methoxyphenol => 2-Methoxy-6-all-trans-polyprenyl-1,4-benzoquinol. 2-Polyprenyl-6-methoxyphenol + Oxygen <=> 2-Methoxy-6-all-trans-polyprenyl-1,4-benzoquinol + H2O (R12658, EC 1.14.13.-). Catalysed by 2-octaprenyl-6-methoxyphenol hydroxylase: ubiF (SPHFLASMR4Y_03345).
7. 2-Methoxy-6-all-trans-polyprenyl-1,4-benzoquinol => 5-Methoxy-2-methyl-3-(all-trans-polyprenyl)benzene-1,4-diol. S-Adenosyl-L-methionine + 2-Methoxy-6-all-trans-polyprenyl-1,4-benzoquinol <=> S-Adenosyl-L-homocysteine + 5-Methoxy-2-methyl-3-(all-trans-polyprenyl)benzene-1,4-diol (R09737, EC 2.1.1.201). Catalysed by demethylmenaquinone methyltransferase / 2-methoxy-6-polyprenyl-1,4-benzoquinol methylase: ubiE (SPHFLASMR4Y_02753).
8. 5-Methoxy-2-methyl-3-(all-trans-polyprenyl)benzene-1,4-diol => 3-Demethylubiquinol. 5-Methoxy-2-methyl-3-(all-trans-polyprenyl)benzene-1,4-diol + Reduced acceptor + Oxygen <=> 3-Demethylubiquinol + Acceptor + H2O (R12067, EC 1.14.99.60). Catalysed by 3-demethoxyubiquinol 3-hydroxylase: coq7 (SPHFLASMR4Y_02518).
9. 3-Demethylubiquinol => Ubiquinol. S-Adenosyl-L-methionine + 3-Demethylubiquinol <=> S-Adenosyl-L-homocysteine + Ubiquinol (R12657, EC 2.1.1.64). Catalysed by 2-polyprenyl-6-hydroxyphenyl methylase / 3-demethylubiquinone-9 3-methyltransferase: ubiG.

Further reactions
- Demethylmenaquinol => Menaquinol. Demethylmenaquinol + S-Adenosyl-L-methionine <=> Menaquinol + S-Adenosyl-L-homocysteine (R09736, EC 2.1.1.163). Catalysed by demethylmenaquinone methyltransferase / 2-methoxy-6-polyprenyl-1,4-benzoquinol methylase: ubiE.
- Links 2-Polyprenyl-3-methyl-6-methoxy-1,4-benzoquinone and 2-Polyprenyl-3-methyl-5-hydroxy-6-methoxy-1,4-benzoquinone. 2-Polyprenyl-3-methyl-6-methoxy-1,4-benzoquinone + Reduced acceptor + Oxygen <=> 2-Polyprenyl-3-methyl-5-hydroxy-6-methoxy-1,4-benzoquinone + Acceptor + H2O (R08775, EC 1.14.13.-). Catalysed by 3-demethoxyubiquinol 3-hydroxylase: coq7.
- 3-(4-Hydroxyphenyl)pyruvate => Homogentisate. 3-(4-Hydroxyphenyl)pyruvate + Oxygen <=> Homogentisate + CO2 (R02521, EC 1.13.11.27). Catalysed by 4-hydroxyphenylpyruvate dioxygenase: hpd (SPHFLASMR4Y_02690).
- 2-Polyprenyl-6-methoxyphenol + Oxygen <=> 2-Polyprenyl-6-methoxy-1,4-benzoquinone + H2O (R08773, EC 1.14.13.-). Catalysed by 2-octaprenyl-6-methoxyphenol hydroxylase: ubiF.
- 2-Polyprenyl-6-methoxy-1,4-benzoquinone + S-Adenosyl-L-methionine <=> 2-Polyprenyl-3-methyl-6-methoxy-1,4-benzoquinone + S-Adenosyl-L-homocysteine (R08774). Catalysed by demethylmenaquinone methyltransferase / 2-methoxy-6-polyprenyl-1,4-benzoquinol methylase: ubiE.
